Virion - Bacteriophage lambda - Escherichia coli O103:H2 12009 (EHEC)
KEGG pathway eoh03258
Organism: Escherichia coli O103:H2 12009 (EHEC) (Prokaryotes > Bacteria > Enterobacteria > Escherichia)
Genes are placed on KEGG's reference pathway by orthology. The organism may not use every step.
Class: Genetic Information Processing > Information processing in viruses

## Genes
ECO103_0543: putative major capsid protein [K26961]
ECO103_0542: putative head-DNA stabilization protein [K26962]
ECO103_0541: putative head protein/prohead protease [K21511; EC 3.4.21.-]
ECO103_0540: putative portal protein [K26963]
ECO103_0539: putative head-tail joining protein [K26964]
ECO103_0538: terminase large subunit [K21512; EC 3.1.21.4]
ECO103_0537: terminase small subunit [K22014]
ECO103_0544: putative DNA packaging protein [K26965]
ECO103_0545: putative minor capsid protein [K26966]
ECO103_0546: putative minor capsid protein [K26967]
ECO103_2241: putative minor tail protein [K26968]
ECO103_2383: putative minor tail protein [K26968]
ECO103_0547: putative minor tail protein [K26968]
ECO103_2076: putative minor tail protein [K26968]
ECO103_0788: putative minor tail protein [K26968]
ECO103_0789: putative major tail protein [K26969]
ECO103_0548: putative major tail protein [K26969]
ECO103_2075: putative major tail protein [K26969]
ECO103_1402: putative major tail protein [K26969]
ECO103_2240: putative major tail protein [K26969]
ECO103_2382: putative major tail protein [K26969]
ECO103_2074: putative minor tail protein [K26970]
ECO103_0549: putative minor tail protein [K26970]
ECO103_0790: putative minor tail protein [K26970]
ECO103_2381: putative minor tail protein [K26970]
ECO103_2239: putative minor tail protein [K26970]
ECO103_1403: putative minor tail protein [K26970]
ECO103_0550: putative minor tail protein [K26971]
ECO103_0791: putative minor tail protein [K26971]
ECO103_2238: putative minor tail protein [K26971]
ECO103_2380: putative minor tail protein [K26971]
ECO103_2073: putative minor tail protein [K26971]
ECO103_1404: putative minor tail protein [K26971]
ECO103_2072: putative tail length tape measure protein [K26972]
ECO103_0792: putative tail length tape measure protein [K26972]
ECO103_2379: putative tail length tape measure protein [K26972]
ECO103_2237: putative tail length tape measure protein [K26972]
ECO103_1405: putative tail length tape measure protein [K26972]
ECO103_0553: putative minor tail protein [K26973]
ECO103_2378: putative minor tail protein [K26973]
ECO103_0793: putative minor tail protein [K26973]
ECO103_2071: putative minor tail protein [K26973]
ECO103_2236: putative minor tail protein [K26973]
ECO103_1406: putative minor tail protein [K26973]
ECO103_1407: putative minor tail protein [K26974]
ECO103_2235: putative minor tail protein [K26974]
ECO103_2302: putative minor tail protein [K26974]
ECO103_2377: putative minor tail protein [K26974]
ECO103_5225: putative minor tail protein [K26974]
ECO103_1222: putative minor tail protein [K26974]
ECO103_0554: putative minor tail protein [K26974]
ECO103_2070: putative minor tail protein [K26974]
ECO103_2234: putative tail assembly protein [K26975]
ECO103_1223: putative tail assembly protein [K26975]
ECO103_2069: putative tail assembly protein [K26975]
ECO103_0555: putative tail assembly protein [K26975]
ECO103_2301: putative tail assembly protein [K26975]
ECO103_2376: putative tail assembly protein [K26975]
ECO103_5226: putative tail assembly protein [K26975]
ECO103_1408: putative tail assembly protein [K26975]
ECO103_1409: putative tail assembly protein [K26976]
ECO103_2068: putative tail assembly protein [K26976]
ECO103_1224: putative tail assembly protein [K26976]
ECO103_0556: putative tail assembly protein [K26976]
ECO103_0557: putative host specificity protein [K26977]
ECO103_0797: putative host specificity protein [K26977]
ECO103_0560: putative tail fiber assembly protein [K26980]
